# Cardiolipin Biosynthesis CL(10:0/i-12:0/14:0/22:0) (PW181861)

Organism: Homo sapiens
Category: Metabolic

## Description
Cardiolipin (CL) is an important component of the inner mitochondrial membrane where it constitutes about 20% of the total lipid composition. It is essential for the optimal function of numerous enzymes that are involved in mitochondrial energy metabolism (Wikipedia). Cardiolipin biosynthesis occurs mainly in the mitochondria, but there also exists an alternative synthesis route for CDP-diacylglycerol that takes place in the endoplasmic reticulum. This second route may supplement this pathway. All membrane-localized enzymes are coloured dark green in the image. First, dihydroxyacetone phosphate (or glycerone phosphate) from glycolysis is used by the cytosolic enzyme glycerol-3-phosphate dehydrogenase [NAD(+)] to synthesize sn-glycerol 3-phosphate. Second, the mitochondrial outer membrane enzyme glycerol-3-phosphate acyltransferase esterifies an acyl-group to the sn-1 position of sn-glycerol 3-phosphate to form 1-acyl-sn-glycerol 3-phosphate (lysophosphatidic acid or LPA). Third, the enzyme 1-acyl-sn-glycerol-3-phosphate acyltransferase converts LPA into phosphatidic acid (PA or 1,2-diacyl-sn-glycerol 3-phosphate) by esterifying an acyl-group to the sn-2 position of the glycerol backbone. PA is then transferred to the inner mitochondrial membrane to continue cardiolipin synthesis. Fourth, magnesium-dependent phosphatidate cytidylyltransferase catalyzes the conversion of PA into CDP-diacylglycerol. Fifth, CDP-diacylglycerol--glycerol-3-phosphate 3-phosphatidyltransferase synthesizes phosphatidylglycerophosphate (PGP). Sixth, phosphatidylglycerophosphatase and protein-tyrosine phosphatase dephosphorylates PGP to form phosphatidylglycerol (PG). Last, cardiolipin synthase catalyzes the synthesis of cardiolipin by transferring a phosphatidyl group from a second CDP-diacylglycerol to PG. It requires a divalent metal cation cofactor.

## Proteins
Glycerol-3-phosphate dehydrogenase [NAD(+)], cytoplasmic (GPD1, P21695); 1-Acyl-sn-glycerol-3-phosphate acyltransferase epsilon (AGPAT5, Q9NUQ2); Phosphatidate cytidylyltransferase 2 (CDS2, O95674); CDP-diacylglycerol--glycerol-3-phosphate 3-phosphatidyltransferase, mitochondrial (PGS1, Q32NB8); Phosphatidylglycerophosphatase and protein-tyrosine phosphatase 1 (PTPMT1, Q8WUK0); Cardiolipin synthase (CRLS1, Q9UJA2); Glycerol-3-phosphate acyltransferase

## Genes in the diagram
GPAM

## Metabolites
CDP-DG(14:0/22:0); Coenzyme A; Cytidine monophosphate; Cytidine triphosphate; Decanoyl-CoA; Dihydroxyacetone phosphate; Glycerol 3-phosphate; Hydrogen Ion; Isododecanoyl-CoA; LysoPA(10:0/0:0); NAD; NADH; PA(10:0/i-12:0); PG(16:0/16:0); Phosphate; Pyrophosphate; Water

## Reactions among these elements
1. Dihydroxyacetone phosphate + NADH => Glycerol 3-phosphate + NAD; enzyme: Glycerol-3-phosphate dehydrogenase [NAD(+)], cytoplasmic (GPD1)
2. Decanoyl-CoA + Glycerol 3-phosphate => Coenzyme A + LysoPA(10:0/0:0); enzyme: Glycerol-3-phosphate acyltransferase (GPAM), glycerol-3-phosphate acyltransferase
3. LysoPA(10:0/0:0) + Isododecanoyl-CoA => Coenzyme A + PA(10:0/i-12:0); enzyme: 1-Acyl-sn-glycerol-3-phosphate acyltransferase epsilon

## References
PMID 16678169, PMID 21173190, PMID 22409430, PMID 16460752